Path2Models BMID000000141041: Riboflavin metabolism
Organism: Scheffersomyces stipitis (strain ATCC 58785 / CBS 6054 / NBRC 10063 / NRRL Y-11545)
11 reactions and 13 genes.
The model assigns no subsystems; reactions are grouped by the KEGG pathway of their KEGG reaction, so a group may be only a fragment of its pathway. Arrows are two-way because the pipeline did not curate directions.

- H(+) + ATP + flavin mononucleotide <-> diphosphate(3-) + FAD in the intracellular. ATP:FMN adenylyltransferase (EC 2.7.7.2), encoded by FAD1 [PICST_40011].
- 3 H2O + GTP <-> 2 H(+) + diphosphate(3-) + formate + 2,5-diamino-4-hydroxy-6-(5-phosphonatoribosylamino)pyrimidine(3-) in the intracellular. GTP 7,8-8,9-dihydrolase (diphosphate-forming) (EC 3.5.4.25), encoded by RIB1 [PICST_30471].
- H(+) + NADH(2-) + 2,5-diamino-4-hydroxy-6-(5-phosphonatoribosylamino)pyrimidine(3-) <-> 2,5-diamino-6-(1-D-ribitylamino)pyrimidin-4(3H)-one 5'-phosphate + NAD(+) in the intracellular. 2,5-diamino-6-(5-phospho-D-ribitylamino)pyrimidin-4(3H)-one:NAD+ 1'-oxidoreductase (EC 1.1.1.302), encoded by PICST_53707.
- H(+) + NADPH + 2,5-diamino-4-hydroxy-6-(5-phosphonatoribosylamino)pyrimidine(3-) <-> 2,5-diamino-6-(1-D-ribitylamino)pyrimidin-4(3H)-one 5'-phosphate + NADP(+) in the intracellular. 2,5-diamino-6-(5-phospho-D-ribitylamino)pyrimidin-4(3H)-one:NADP+ 1'-oxidoreductase (EC 1.1.1.302), encoded by PICST_53707.
- H(+) + 2,5-diamino-6-(1-D-ribitylamino)pyrimidin-4(3H)-one 5'-phosphate + H2O <-> 5-amino-6-(5-phospho-D-ribitylamino)uracil + NH4(+) in the intracellular. 2,5-diamino-6-ribitylamino-4(3H)-pyrimidinone 5'-phosphate deaminase, encoded by RIB2 [PICST_33477].
- H(+) + 1-deoxy-L-glycero-tetrulose 4-phosphate + formate <-> D-ribulose 5-phosphate(2-) in the intracellular. D-ribulose 5-phosphate formate-lyase (L-3,4-dihydroxybutan-2-one 4-phosphate-forming) (EC 4.1.99.12), encoded by RIB3 [PICST_65046].
- H2O + flavin mononucleotide <-> riboflavin + phosphate in the intracellular. riboflavin-5-phosphate phosphohydrolase (acid optimum) (EC 3.1.3.-, 3.1.3.2), encoded by PHO12 [PICST_46121] or PHO5 [PICST_46975] or PHO6 [PICST_61096] or LTP1 [PICST_70448] or PHO3.3 [PICST_83142].
- H(+) + flavin mononucleotide + ADP <-> riboflavin + ATP in the intracellular. ATP:riboflavin 5'-phosphotransferase (EC 2.7.1.26), encoded by FMN1 [PICST_50354].
- H(+) + riboflavin + 5-amino-6-(D-ribitylamino)uracil <-> H(+) + 2 6,7-dimethyl-8-(1-D-ribityl)lumazine in the intracellular. 6,7-Dimethyl-8-(1-D-ribityl)lumazine:6,7-dimethyl-8-(1-D-ribityl)lumazine 2,3-butanediyltransferase (EC 2.5.1.9), encoded by RIB5 [PICST_40556].
- H(+) + 6,7-dimethyl-8-(1-D-ribityl)lumazine + 2 H2O + phosphate <-> H(+) + 1-deoxy-L-glycero-tetrulose 4-phosphate + 5-amino-6-(D-ribitylamino)uracil in the intracellular. 5-amino-6-(D-ribitylamino)uracil butanedionetransferase (EC 2.5.1.78, 2.5.1.9), encoded by RIB4 [PICST_51333].
- H(+) + CDP + flavin mononucleotide <-> riboflavin + CTP(3-) in the intracellular. CTP:riboflavin 5'-phosphotransferase (EC 2.7.1.161), encoded by FMN1 [PICST_50354].